One subsystem of xh1_transposed_filled_constrained (YahyaFarooqi/AntiGEM), a genome-scale metabolic model of Bacillus subtilis subsp. subtilis str. 168: 11 reactions and 15 genes.
The model file names no subsystems; reactions are grouped by the subsystem or pathway that their identifiers have in BiGG, VMH, KEGG or MetaCyc, so a group may be only a fragment of its pathway.

reaction | equation | compartment | EC | gene rule | PMID
3  AMP transport inout via proton symport | 3 AMP [extracellular space] + H+ [extracellular space] <=> 3 AMP [cytosol] + H+ [cytosol] | several | - | - | -
L phenylalanine reversible transport via proton symport | H+ [extracellular space] + L-Phenylalanine [extracellular space] <=> H+ [cytosol] + L-Phenylalanine [cytosol] | several | - | - | -
Calcium transport inout via proton antiporter | Calcium [cytosol] + H+ [extracellular space] <=> Calcium [extracellular space] + H+ [cytosol] | several | - | chaA [BSU07920] | -
Citrate transport in via Mg complex | Citrate [extracellular space] + H+ [extracellular space] + Magnesium [extracellular space] => Citrate [cytosol] + H+ [cytosol] + Magnesium [cytosol] | several | - | citM [BSU07610] | -
Glyoxylate transport in via proton symport | Glyoxylate [extracellular space] + H+ [extracellular space] => Glyoxylate [cytosol] + H+ [cytosol] | several | - | - | -
Ferric iron uptake, plasma membrane | Iron (Fe3+) [extracellular space] => Iron (Fe3+) [cytosol] | several | - | efeU [BSU38280] and efeM [BSU38270] and efeB [BSU38260] | -
L glutamate transport via proton symport  reversible | L-Glutamate [extracellular space] + H+ [extracellular space] => L-Glutamate [cytosol] + H+ [cytosol] | several | - | gltT [BSU10220] or gltP [BSU02340] | -
Potassium transport via uniport (facilitated diffusion) | Potassium [extracellular space] <=> Potassium [cytosol] | several | - | kbfO [BSU31322] | -
Sulfate transport in via proton symport | H+ [extracellular space] + Sulfate [extracellular space] => H+ [cytosol] + Sulfate [cytosol] | several | - | ybaR [BSU01580] or cysP [BSU15580] or yvdB [BSU34660] | -
L tryptophan reversible transport via proton symport | H+ [extracellular space] + L-Tryptophan [extracellular space] => H+ [cytosol] + L-Tryptophan [cytosol] | several | - | trpP [BSU10010] | -
D-glucose transport via PEP:Pyr PTS | D-Glucose [extracellular space] + Phosphoenolpyruvate [cytosol] => D-Glucose 6-phosphate [cytosol] + Pyruvate [cytosol] | several | - | ptsG [BSU13890] and ptsH [BSU13900] and ptsI [BSU13910] | -

Genes: chaA, citM, efeU, efeM, efeB, gltT, gltP, kbfO, ybaR, cysP, yvdB, trpP, ptsG, ptsH, ptsI

Subsystem: Transport